# Sulfur cycle - Lysinibacillus sphaericus
KEGG pathway lsp01320
Organism: Lysinibacillus sphaericus (Prokaryotes > Bacteria > Bacilli > Lysinibacillus)
The steps and any description are KEGG's general ones. This genome's genes are matched to them by orthology.
Class: Pathway map

Sulfur is one of the six most common chemical elements CHNOPS that constitute living organisms. This map shows a biogeochemical cycle of sulfur compounds and how different microorganisms are responsible for chemical transformations under different environments including atmospheric, hydrospheric and lithospheric environments. Details of chemical reactions and responsible enzymes are shown in map00920 for Sulfur metabolism. Here chemical transformations are represented by KEGG modules, including sulfur reduction from elemental sulfur to hydrogen sulfide by sulfur-reducing bacteria and archaea, sulfide oxidation from hydrogen sulfide to elemental sulfur by sulfur-oxidizing phototrophs, sulfur oxidataion from thiosulfate to sulfate by sulfur-oxidizing chemotrophs, dissimilatory sulfate reduction by sulfate-reducing bacteria and archaea, and assimilatory sulfate reduction by both prokaryotes and eukaryotes excluding animals.

Assimilatory sulfate reduction, sulfate => H2S (module M00176, complete in this genome)
1) Sulfate => Adenylyl sulfate. ATP + Sulfate <=> Diphosphate + Adenylyl sulfate (R00529, EC 2.7.7.4). Catalysed by sulfate adenylyltransferase: Bsph_0600.
2) Adenylyl sulfate => 3'-Phosphoadenylyl sulfate. ATP + Adenylyl sulfate <=> ADP + 3'-Phosphoadenylyl sulfate (R00509, EC 2.7.1.25). Catalysed by adenylylsulfate kinase: Bsph_0601.
3) 3'-Phosphoadenylyl sulfate => Sulfite. Thioredoxin + 3'-Phosphoadenylyl sulfate <=> Thioredoxin disulfide + Sulfite + Adenosine 3',5'-bisphosphate (R02021, EC 1.8.4.8). Catalysed by phosphoadenosine phosphosulfate reductase: Bsph_0598.
4) Sulfite => Hydrogen sulfide. Hydrogen sulfide + 3 NADP+ + 3 H2O <=> Sulfite + 3 NADPH + 3 H+ (R00858, EC 1.8.1.2). Catalysed by sulfite reductase (NADPH) flavoprotein alpha-component: Bsph_0592; sulfite reductase (NADPH) hemoprotein beta-component: Bsph_0593.

Further reactions
- Thiosulfate => Tetrathionate. 2 Thiosulfate + 2 Ferricytochrome c <=> Tetrathionate + 2 Ferrocytochrome c (R00029, EC 1.8.2.2). Catalysed by thiosulfate dehydrogenase: Bsph_4408.
- Hydrogen sulfide => L-Cysteine. O-Acetyl-L-serine + Hydrogen sulfide <=> L-Cysteine + Acetate (R00897, EC 2.5.1.47). Catalysed by cysteine synthase: Bsph_0093.

Other genes on the map
- Bsph_1604: thiosulfate dehydrogenase (quinone) large subunit [K16937; EC 1.8.5.2]

Modules complete in this genome
- Cysteine biosynthesis, serine => cysteine (M00021)
- Assimilatory sulfate reduction, sulfate => H2S (M00176)
